Tyrosine metabolism in Escherichia coli KTE82
Subsystem of AGORA2 Escherichia coli KTE82, a genome-scale metabolic model of Escherichia coli KTE82, version 2.01. It holds 17 reactions and 31 genes.

1. 3, 4-Dihydroxyphenylethyleneglycol:NAD+ Oxidoreductase (34DHOXPEGOX), EC 1.1.1.1
   3,4-Dihydroxymandelaldehyde + H+ + NADH ⇌ 3,4-Dihydroxyphenylethyleneglycol + NAD+  (cytosol)
   Genes: WP_001362455.1 or WP_001058802.1 or WP_000645191.1 or WGM_RS17810 or WGM_RS22735 or WGM_RS01625 or WGM_RS16790 or WGM_RS04935
   Rhea 31150; KEGG R04880; MetaNetX MNXR94833

2. 3-Hydroxyphenylacetate,NADH:oxygen oxidoreductase (3-hydroxylating) (3HPHACOX), EC 1.14.13.3
   3-Hydroxyphenylacetate + H+ + NADH + O2 → (3,4-dihydroxyphenyl)acetate + H2O + NAD+  (cytosol)
   Genes: WGM_RS01115 or WP_001175460.1
   MetaNetX MNXR15304

3. 3,4-dihydroxyphenylacetate 2,3-dioxygenase (DHPDO), EC 1.13.11.15
   (3,4-dihydroxyphenyl)acetate + O2 → 5-Carboxymethyl-2-hydroxymuconate semialdehyde + H+  (cytosol)
   Genes: (WGM_RS01085 or WP_000516990.1) or (WGM_RS01085 or WP_000516990.1)
   MetaNetX MNXR56777

4. 4 carboxy 2 hydroxymuconate 6 semialdehyde dehydrogenase (4C2HM6SADH), EC 1.1.1.312
   5-Carboxymethyl-2-hydroxymuconate semialdehyde + H2O + NAD+ → 5-Carboxymethyl-2-hydroxymuconate + 2 H+ + NADH  (cytosol)
   Genes: WGM_RS01080 or WP_000723530.1
   MetaNetX MNXR56603

5. 5 carboxymethyl 2 hydroxymuconate delta isomerase (5CM2HMUDI), EC 5.3.3.10
   5-Carboxymethyl-2-hydroxymuconate ⇌ 5-Carboxy-2-oxohept-3-enedioate  (cytosol)
   Genes: WGM_RS01090
   MetaNetX MNXR81415

6. 5 carboxy 2 oxohept 3 enedioate decarboxylation (5C2O3EDDC), EC 4.1.1.68
   5-Carboxy-2-oxohept-3-enedioate + H+ → 2-Hydroxyhepta-2-4-dienedioate + CO2  (cytosol)
   Genes: WGM_RS01075
   MetaNetX MNXR85217

7. 2-hydroxyhepta-2,4-diene-1,7-dioate isomerase (HHDDI), EC 4.1.1.68
   2-Hydroxyhepta-2-4-dienedioate ⇌ 2-Oxohept-3-ene-1,7-dioate  (cytosol)
   Genes: WGM_RS01075 or WP_000679091.1
   MetaNetX MNXR85184

8. 2-oxo-hept-3-ene-1,7-dioate hydratase (OHEDH), EC 4.2.1.-
   2-Oxohept-3-ene-1,7-dioate + H2O → 2,4-Dihydroxyhept-2-enedioate  (cytosol)
   Genes: WGM_RS01095 or WP_000459750.1
   MetaNetX MNXR83522

9. 2,4-dihydroxyhept-2-ene-1,7-dioic acid aldolase (DHEDAA), EC 4.1.2.52
   2,4-Dihydroxyhept-2-enedioate → Pyruvate + Succinic semialdehyde  (cytosol)
   Genes: WGM_RS01100 or WP_000431702.1
   MetaNetX MNXR59271

10. 4-hydroxyphenylacetate,nadh[c]:oxygen oxidoreductase (3-hydroxylating) (4HP34DHPD), EC 1.14.13.3
   4-hydroxyphenylacetate + H+ + NADH + O2 → (3,4-dihydroxyphenyl)acetate + H2O + NAD+  (cytosol)
   Genes: WP_001175460.1 or WGM_RS01115
   MetaNetX MNXR72011

11. Arogenate dehydrogenase (NAD+) (L_AROND), EC 1.3.1.43
   L-Arogenate + NAD+ ⇌ CO2 + NADH + L-tyrosine  (cytosol)
   Genes: 1169363.3.3115_10_23.peg
   MetaNetX MNXR7251

12. 2-iminoacetate synthase (2IMZS)
   S-Adenosyl-L-methionine + NADPH + L-tyrosine ⇌ 5-Deoxyadenosine + H+ + Iminoglycine + L-methionine + NADP+ + p-Cresol  (cytosol)
   Genes: 1169363.3.4554.peg

13. Tyrosine Transaminase (TYRTA), EC 2.6.1.1, 2.6.1.5, 2.6.1.57, 2.6.1.9
   2-Oxoglutarate + L-tyrosine ⇌ 3-(4-hydroxyphenyl)pyruvate + L-glutamate  (cytosol)
   Genes: 1169363.3.1166_21.peg or 1169363.3.1647_21.peg or 1169363.3.2512_20.peg or 1169363.3.3179_21.peg or 1169363.3.4623_16.peg
   KEGG R00734; MetaNetX MNXR105000

14. 3-Maleylpyruvate cis-trans-isomerase (MPTI)
   Maleylpyruvate ⇌ 3-Fumarylpyruvate  (cytosol)
   Genes: WP_000861334.1

15. prephenate dehydrogenase (PPND), EC 1.3.1.12
   NAD+ + Prephenate → 3-(4-hydroxyphenyl)pyruvate + CO2 + NADH  (cytosol)
   Genes: 1169363.3.3115_10_23.peg
   MetaNetX MNXR4402

16. PrephenateNADP+ oxidoreductase(decarboxylating) (PPND2), EC 1.3.1.13
   NADP+ + Prephenate → 3-(4-hydroxyphenyl)pyruvate + CO2 + NADPH  (cytosol)
   Genes: WGM_RS09910
   MetaNetX MNXR4403

17. ATP:[protein]-L-tyrosine O-phosphotransferase (receptor-type) (PTPT)
   ATP + H+ + Protein tyrosine ⇌ Protein Tyrosine Phosphate + ADP  (cytosol)
   Genes: WP_001323185.1

Genes: 1169363.3.4554.peg, WP_001362455.1, WP_001058802.1, WP_000645191.1, WGM_RS17810, WGM_RS22735, WGM_RS01625, WGM_RS16790, WGM_RS04935, WGM_RS01115, WP_001175460.1, WGM_RS01080, WP_000723530.1, WGM_RS01075, WGM_RS01090, WGM_RS01100, WP_000431702.1, WGM_RS01085, WP_000516990.1, WP_000679091.1, 1169363.3.3115_10_23.peg, WP_000861334.1, WGM_RS01095, WP_000459750.1, WGM_RS09910, WP_001323185.1, 1169363.3.1166_21.peg, 1169363.3.1647_21.peg, 1169363.3.2512_20.peg, 1169363.3.3179_21.peg, 1169363.3.4623_16.peg